16bestgem Phytophthora infestans: GABA shunt
Organism: Phytophthora infestans
4 reactions and 9 genes.

1. 4-Aminobutanoate:2-oxoglutarate aminotransferase (GABATRANSAM-RXN)
   4-aminobutanoate + 2-oxoglutarate <=> L-glutamate + succinate semialdehyde  (cytosol)
   Genes: (PITG_00623T0) or (PITG_05225T0)

2. glutamate dehydrogenase [NAD(P)+] (GLUTAMATE-DEHYDROGENASE-NADP+-RXN)
   NAD(P)+ + H2O + L-glutamate <=> NAD(P)H + 2-oxoglutarate + ammonium + H+  (cytosol)
   Genes: (PITG_07671T0) or (PITG_08802T0 and PITG_11116T0) or (PITG_11926T0)

3. L-Glutamate 1-carboxy-lyase (GLUTDECARBOX-RXN)
   H+ + L-glutamate => CO2 + 4-aminobutanoate  (cytosol)
   Genes: PITG_02594T0

4. Succinate-semialdehyde:NAD+ oxidoreductase (SUCCINATE-SEMIALDEHYDE-DEHYDROGENASE-RXN)
   succinate semialdehyde + H2O + NAD+ => succinate + NADH + 2 H+  (cytosol)
   Genes: (PITG_01549T0) or (PITG_01909T0)